8-oxo-(d)GTP detoxification I in an organism or community that the file does not name
Subsystem of UTI89 (PaulineGHG/aucomana), a genome-scale metabolic model of an organism or community that the file does not name. It holds 4 reactions and 1 gene.

1. RXN-11409
   GTP + 2 hydroxyl radical -> 8-oxo-GTP + H2O  (cytosol)

2. RXN-11397
   8-oxo-GTP + H2O -> H+ + 8-oxo-GMP + diphosphate  (cytosol)
   Genes: UTI89_C0108

3. RXN-11410
   dGTP + 2 hydroxyl radical -> 8-oxo-dGTP + H2O  (cytosol)

4. 8-oxo-dGTP diphosphohydrolase (RXN-11396)
   H2O + 8-oxo-dGTP -> H+ + 8-oxo-dGMP + diphosphate  (cytosol)
   Genes: UTI89_C0108